698950.3 (emmamglass/bacterialvaginosis_interactions): Amino sugar and nucleotide sugar metabolism
Organism: Gardnerella vaginalis 284V
12 reactions and 12 genes.
The model file names no subsystems; reactions are grouped by the subsystem or pathway that their identifiers have in BiGG, VMH, KEGG or MetaCyc, so a group may be only a fragment of its pathway.
Gene identifiers with a prefix, such as gdj:Gdia_1396, appear to be sequence matches in KEGG and can belong to other species.

reaction | equation | compartment | EC | gene rule | PMID
rxn15005_c: chitobiose N-acetylglucosaminohydrolase | Chitobiose + H2O <=> 2 N-Acetyl-beta-D-glucosamine | cytosol | 3.2.1.52 | gdj:Gdia_1396 or air:NCTC12972_01135 or vig:BKP57_05100 or acel:acsn021_26320 | -
rxn01506_c: N-Acetyl-D-glucosamine 6-phosphate 2-epimerase | N-Acetyl-D-glucosamine 6-phosphate <=> N-Acetylmannosamine 6-phosphate | cytosol | 5.1.3.9 | gvg:HMPREF0421_20175 | -
rxn02285_c: UDP-N-acetylmuramate:NADP+ oxidoreductase | UDP-MurNAc + NADP <=> NADPH + H+ + UDP-N-acetylglucosamine enolpyruvate | cytosol | 1.1.1.158, 1.3.1.98 | gvh:HMPREF9231_0227 | -
rxn02284_c: UDP-N-acetylmuramate:NADP+ oxidoreductase | UDP-MurNAc + NAD <=> NADH + H+ + UDP-N-acetylglucosamine enolpyruvate | cytosol | 1.1.1.158, 1.3.1.98 | gvh:HMPREF9231_0227 | -
rxn07476_c: Udp-4-Deoxy-4-Formamido-L-Arabinose:Undecaprenyl-Phosphate 4-Deoxy-4-Formamido-L-Arabinosyltransferase | UDP-L-Ara4FN + H+ + Undecaprenylphosphate <=> Undecaprenyl phosphate alpha-L-Ara4FN + UDP | cytosol | 2.4.2.-, 2.7.8.30 | pmai:CF386_10915 | -
rxn01484_c: N-Acetyl-D-glucosamine-6-phosphate amidohydrolase | H2O + N-Acetyl-D-glucosamine 6-phosphate <=> Acetate + D-Glucosamine phosphate | cytosol | 3.5.1.25 | gvh:HMPREF9231_0061 | -
rxn32450_c: Phosphoglucosamine Mutase | D-Glucosamine phosphate <=> D-Glucosamine1-phosphate | cytosol | 5.4.2.10 | gvh:HMPREF9231_1123 | -
rxn30020_c: Glucosamine-1-Phosphate N-Acetyltransferase | Acetyl-CoA + D-Glucosamine1-phosphate => CoA + H+ + N-Acetyl-D-glucosamine1-phosphate | cytosol | 2.3.1.157 | gvh:HMPREF9231_0599 | -
rxn30068_c: Udp-N-Acetylglucosamine Diphosphorylase | N-Acetyl-D-glucosamine1-phosphate + UTP <=> PPi + UDP-N-acetylglucosamine | cytosol | 2.7.7.23 | gvh:HMPREF9231_0599 | -
rxn00461_c: Phosphoenolpyruvate:Udp-N-Acetyl-D-Glucosamine 1-Carboxyvinyl-Transferase | UDP-N-acetylglucosamine + Phosphoenolpyruvate => UDP-N-acetylglucosamine enolpyruvate + Phosphate | cytosol | 2.5.1.7 | gvh:HMPREF9231_1225 | -
rxn00297_c: UDP-N-acetyl-D-glucosamine 2-epimerase | UDP-N-acetylglucosamine <=> UDP-N-acetyl-D-mannosamine | cytosol | 5.1.3.14 | - | -
rxn15061_c: D-Glucosamine-6-Phosphate Aminohydrolase (Ketol Isomerizing) | H2O + D-Glucosamine phosphate <=> NH3 + 6-O-phosphonato-beta-D-fructofuranose | cytosol | 3.5.99.6 | gvh:HMPREF9231_0060 | -